One subsystem of Path2Models BMID000000140818, a genome-scale metabolic model of Bacillus cereus (strain Q1): 4 reactions and 8 genes.
The model assigns no subsystems; reactions are grouped by the KEGG pathway of their KEGG reaction, so a group may be only a fragment of its pathway. Arrows are two-way because the pipeline did not curate directions.

reaction | equation | compartment | EC | gene rule | PMID
dTDP-6-deoxy-L-talose:NADP+ 4-oxidoreductase | H(+) + dTDP-4-dehydro-6-deoxy-L-mannose(2-) + NADPH <=> NADP(+) + dTDP-6-deoxy-beta-L-mannose | intracellular | 1.1.1.133, 1.1.1.134 | BCQ_1283 or MetaCyc_GJ7M_1270_MONOMER | -
dTDP-4-dehydro-6-deoxy-D-glucose 3,5-epimerase | dTDP-4-dehydro-6-deoxy-L-mannose(2-) <=> dTDP-4-dehydro-6-deoxy-alpha-D-glucose | intracellular | 5.1.3.13 | BCQ_1281 or MetaCyc_GJ7M_1268_MONOMER | -
dTDPglucose 4,6-hydro-lyase | H2O + dTDP-4-dehydro-6-deoxy-alpha-D-glucose <=> dTDP-alpha-D-glucose | intracellular | 4.2.1.46 | BCQ_1282 or MetaCyc_GJ7M_1269_MONOMER | -
dTTP:alpha-D-glucose-1-phosphate thymidylyltransferase | H(+) + diphosphate(3-) + dTDP-alpha-D-glucose <=> H(+) + dTTP(3-) + alpha-D-glucose 1-phosphate(2-) | intracellular | 2.7.7.24, 2.7.7.33 | BCQ_1280 or MetaCyc_GJ7M_1267_MONOMER | -

Genes: BCQ_1283, MetaCyc_GJ7M_1270_MONOMER, BCQ_1281, MetaCyc_GJ7M_1268_MONOMER, BCQ_1282, MetaCyc_GJ7M_1269_MONOMER, BCQ_1280, MetaCyc_GJ7M_1267_MONOMER

Subsystem: Polyketide sugar unit biosynthesis